One subsystem of Path2Models BMID000000142244, a genome-scale metabolic model of Bacillus amyloliquefaciens subsp. plantarum UCMB5036: 16 reactions and 11 genes.
The model assigns no subsystems; reactions are grouped by the KEGG pathway of their KEGG reaction, so a group may be only a fragment of its pathway. Arrows are two-way because the pipeline did not curate directions.

reaction | equation | compartment | EC | gene rule | PMID
L-aspartate:oxygen oxidoreductase | H(+) + hydrogen peroxide + Iminoaspartate <=> dioxygen + L-aspartate(1-) | intracellular | 1.4.3.16 | BAM5036_2433 | -
L-aspartate:NADP+ oxidoreductase (deaminating) | H(+) + H(+) + Iminoaspartate + NADPH <=> L-aspartate(1-) + NADP(+) | intracellular | 1.4.1.21 | BAM5036_2433 | -
L-aspartate:NAD+ oxidoreductase (deaminating) | H(+) + H(+) + NADH(2-) + Iminoaspartate <=> L-aspartate(1-) + NAD(+) | intracellular | 1.4.1.21 | BAM5036_2433 | -
deamido-NAD+:ammonia ligase (AMP-forming) | H(+) + diphosphate(3-) + AMP + NAD(+) <=> NH4(+) + ATP + deamido-NAD(2-) | intracellular | 6.3.1.5, 6.3.5.1 | BAM5036_0295 | -
ATP:nicotinamide-nucleotide adenylyltransferase | H(+) + nicotinate beta-D-ribonucleotide + ATP <=> diphosphate(3-) + deamido-NAD(2-) | intracellular | 2.7.7.1, 2.7.7.18 | BAM5036_2314 | -
Deamido-NAD+:L-glutamine amido-ligase (AMP-forming) | H2O + ATP + deamido-NAD(2-) + L-glutamine zwitterion <=> H(+) + diphosphate(3-) + AMP + NAD(+) + L-glutamate | intracellular | 6.3.1.5, 6.3.5.1 | BAM5036_0295 | -
ATP:nicotinamide-nucleotide adenylyltransferase | H(+) + ATP + beta-nicotinamide D-ribonucleotide <=> diphosphate(3-) + NAD(+) | intracellular | 2.7.7.1, 2.7.7.18 | BAM5036_2314 | -
ATP:NAD+ 2'-phosphotransferase | H(+) + NADP(+) + ADP <=> ATP + NAD(+) | intracellular | 2.7.1.23 | BAM5036_1062 or BAM5036_2589 | -
NADPH:NAD+ oxidoreductase | NADPH + NAD(+) <=> NADH(2-) + NADP(+) | intracellular | 1.6.1.1, 1.6.1.2 | BAM5036_1062 or BAM5036_2589 | -
Nicotinate-nucleotide:pyrophosphate phosphoribosyltransferase (carboxylating) | 2 H(+) + 5-phosphoribosyl diphosphate + quinolinate(2-) <=> diphosphate(3-) + CO(2) + nicotinate beta-D-ribonucleotide | intracellular | 2.4.2.19 | BAM5036_2432 | -
Nicotinate D-ribonucleotide phosphohydrolase | nicotinate beta-D-ribonucleotide + H2O <=> beta-D-ribosylnicotinate + phosphate | intracellular | 3.1.3.5 | BAM5036_0847 | -
Nicotinate D-ribonucleoside:orthophosphate ribosyltransferase | H(+) + nicotinate + alpha-D-ribose 1-phosphate(2-) <=> beta-D-ribosylnicotinate + phosphate | intracellular | 2.4.2.1 | BAM5036_1874 or BAM5036_2086 | -
Nicotinate D-ribonucleotide:diphosphate phosphoribosyltransferase | H(+) + nicotinate + 5-phosphoribosyl diphosphate <=> diphosphate(3-) + nicotinate beta-D-ribonucleotide | intracellular | 2.4.2.11 | BAM5036_2798 | -
glycerone phosphate:iminosuccinate alkyltransferase (cyclizing) | Iminoaspartate + glycerone phosphate <=> 2 H2O + quinolinate(2-) + phosphate | intracellular | 2.5.1.72 | BAM5036_2431 | -
Nicotinamide ribonucleotide phosphohydrolase | H2O + beta-nicotinamide D-ribonucleotide <=> beta-nicotinamide D-riboside + phosphate | intracellular | 3.1.3.5 | BAM5036_0847 | -
N-Ribosylnicotinamide:orthophosphate ribosyltransferase | H(+) + nicotinamide + alpha-D-ribose 1-phosphate(2-) <=> beta-nicotinamide D-riboside + phosphate | intracellular | 2.4.2.1 | BAM5036_1874 or BAM5036_2086 | -

Genes: BAM5036_2433, BAM5036_2431, BAM5036_2432, BAM5036_0847, BAM5036_1874, BAM5036_2086, BAM5036_2314, BAM5036_0295, BAM5036_2798, BAM5036_1062, BAM5036_2589

Subsystem: Nicotinate and nicotinamide metabolism